Riboflavin metabolism in Lancefieldella rimae ATCC 49626
Subsystem of 553184.4 (emmamglass/ProbioticsAndWomensHealth), a genome-scale metabolic model of Lancefieldella rimae ATCC 49626. It holds 4 reactions and 8 genes.
The model file names no subsystems; reactions are grouped by the subsystem or pathway that their identifiers have in BiGG, VMH, KEGG or MetaCyc, so a group may be only a fragment of its pathway.
The model names genes by KEGG entries, such as eav:EH197_21455. These are probably homologs, not this organism's own genes.

- 5-Amino-6--5-phosphoribitylaminouracil + H2O → 4--1-D-Ribitylamino-5-aminouracil + Phosphate in the cytosol. 5-amino-6-(5-phosphoribitylamino)uracil phosphatase (EC 3.1.3.-, 3.1.3.104), encoded by eav:EH197_21455 or cdj:BFC22_05320 or erm:EYR00_04730 or baci:B1NLA3E_08120 or pms:KNP414_03719 or fpd:CTM68_09610.
- H2O + FMN → Riboflavin + Phosphate + H+ in the cytosol. Fmn Hydrolase (EC 3.1.3.-, 3.1.3.102, 3.1.3.2), encoded by eav:EH197_21455 or cdj:BFC22_05320 or erm:EYR00_04730.
- ATP + Riboflavin ⇌ ADP + FMN in the cytosol. ATP:riboflavin 5'-phosphotransferase (EC 2.7.1.26), encoded by apv:Apar_0826 or sbr:SY1_23010.
- ATP + FMN → PPi + FAD in the cytosol. ATP:FMN adenylyltransferase (EC 2.7.7.2), encoded by apv:Apar_0826 or sbr:SY1_23010.

Genes: eav:EH197_21455, cdj:BFC22_05320, erm:EYR00_04730, baci:B1NLA3E_08120, pms:KNP414_03719, fpd:CTM68_09610, apv:Apar_0826, sbr:SY1_23010